Biosynthesis of secondary metabolites - Nakamurella multipartita (part 1 of 3)
KEGG pathway nml01110
Organism: Nakamurella multipartita (Prokaryotes > Bacteria > Actinomycetota > Nakamurella)
The steps and any description are KEGG's general ones. This genome's genes are matched to them by orthology.
Class: Pathway map

## Valine/isoleucine biosynthesis, pyruvate => valine / 2-oxobutanoate => isoleucine (module M00019, complete in this genome)
1) Pyruvate <=> (S)-2-Acetolactate. (S)-2-Acetolactate + CO2 <=> 2 Pyruvate (R00226, EC 2.2.1.6). Catalysed by acetolactate synthase I/II/III large subunit: Namu_1466; acetolactate synthase I/III small subunit: Namu_1467.
2) (S)-2-Acetolactate <=> 3-Hydroxy-3-methyl-2-oxobutanoic acid (R05071, EC 1.1.1.86). Catalysed by ketol-acid reductoisomerase: Namu_1468.
3) 3-Hydroxy-3-methyl-2-oxobutanoic acid <=> (R)-2,3-Dihydroxy-3-methylbutanoate. (R)-2,3-Dihydroxy-3-methylbutanoate + NADP+ <=> 3-Hydroxy-3-methyl-2-oxobutanoic acid + NADPH + H+ (R04440, EC 1.1.1.86). Catalysed by ketol-acid reductoisomerase: Namu_1468.
* Alternative to steps 2-3: (S)-2-Acetolactate => (R)-2,3-Dihydroxy-3-methylbutanoate. (R)-2,3-Dihydroxy-3-methylbutanoate + NADP+ <=> (S)-2-Acetolactate + NADPH + H+ (R04439, EC 1.1.1.86). Catalysed by ketol-acid reductoisomerase: Namu_1468.
4) (R)-2,3-Dihydroxy-3-methylbutanoate <=> 3-Methyl-2-oxobutanoic acid. (R)-2,3-Dihydroxy-3-methylbutanoate <=> 3-Methyl-2-oxobutanoic acid + H2O (R04441, EC 4.2.1.9). Catalysed by dihydroxy-acid dehydratase: Namu_4268, Namu_4952.
5) 3-Methyl-2-oxobutanoic acid <=> L-Valine. L-Valine + 2-Oxoglutarate <=> 3-Methyl-2-oxobutanoic acid + L-Glutamate (R01214, EC 2.6.1.42). Catalysed by branched-chain amino acid aminotransferase: Namu_1869.
6) New starting compound: 2-Oxobutanoate <=> (S)-2-Aceto-2-hydroxybutanoate. Pyruvate + 2-Oxobutanoate <=> (S)-2-Aceto-2-hydroxybutanoate + CO2 (R08648, EC 2.2.1.6). Catalysed by acetolactate synthase I/II/III large subunit: Namu_1466; acetolactate synthase I/III small subunit: Namu_1467.
7) (S)-2-Aceto-2-hydroxybutanoate <=> (R)-3-Hydroxy-3-methyl-2-oxopentanoate (R05069, EC 1.1.1.86). Catalysed by ketol-acid reductoisomerase: Namu_1468.
8) (R)-3-Hydroxy-3-methyl-2-oxopentanoate <=> (R)-2,3-Dihydroxy-3-methylpentanoate. (R)-2,3-Dihydroxy-3-methylpentanoate + NADP+ <=> (R)-3-Hydroxy-3-methyl-2-oxopentanoate + NADPH + H+ (R05068, EC 1.1.1.86). Catalysed by ketol-acid reductoisomerase: Namu_1468.
9) (R)-2,3-Dihydroxy-3-methylpentanoate <=> (S)-3-Methyl-2-oxopentanoic acid. (R)-2,3-Dihydroxy-3-methylpentanoate <=> (S)-3-Methyl-2-oxopentanoic acid + H2O (R05070, EC 4.2.1.9). Catalysed by dihydroxy-acid dehydratase: Namu_4268, Namu_4952.
10) (S)-3-Methyl-2-oxopentanoic acid <=> L-Isoleucine. L-Isoleucine + 2-Oxoglutarate <=> (S)-3-Methyl-2-oxopentanoic acid + L-Glutamate (R02199, EC 2.6.1.42). Catalysed by branched-chain amino acid aminotransferase: Namu_1869.

## Histidine biosynthesis, PRPP => histidine (module M00026, complete in this genome)
1) 5-Phospho-alpha-D-ribose 1-diphosphate <=> 1-(5-Phospho-D-ribosyl)-ATP. 1-(5-Phospho-D-ribosyl)-ATP + Diphosphate <=> ATP + 5-Phospho-alpha-D-ribose 1-diphosphate (R01071, EC 2.4.2.17). Catalysed by ATP phosphoribosyltransferase: Namu_2979.
2) 1-(5-Phospho-D-ribosyl)-ATP <=> Phosphoribosyl-AMP. 1-(5-Phospho-D-ribosyl)-ATP + H2O <=> Phosphoribosyl-AMP + Diphosphate (R04035, EC 3.6.1.31). Catalysed by phosphoribosyl-ATP pyrophosphohydrolase: Namu_2980.
3) Phosphoribosyl-AMP <=> 5-(5-Phospho-D-ribosylaminoformimino)-1-(5-phosphoribosyl)-imidazole-4-carboxamide. Phosphoribosyl-AMP + H2O <=> 5-(5-Phospho-D-ribosylaminoformimino)-1-(5-phosphoribosyl)-imidazole-4-carboxamide (R04037, EC 3.5.4.19). Catalysed by phosphoribosyl-AMP cyclohydrolase: Namu_3081.
4) 5-(5-Phospho-D-ribosylaminoformimino)-1-(5-phosphoribosyl)-imidazole-4-carboxamide <=> N-(5'-Phospho-D-1'-ribulosylformimino)-5-amino-1-(5''-phospho-D-ribosyl)-4-imidazolecarboxamide (R04640, EC 5.3.1.16). Catalysed by phosphoribosyl isomerase A: Namu_3086.
5) N-(5'-Phospho-D-1'-ribulosylformimino)-5-amino-1-(5''-phospho-D-ribosyl)-4-imidazolecarboxamide <=> D-erythro-1-(Imidazol-4-yl)glycerol 3-phosphate. N-(5'-Phospho-D-1'-ribulosylformimino)-5-amino-1-(5''-phospho-D-ribosyl)-4-imidazolecarboxamide + L-Glutamine <=> D-erythro-1-(Imidazol-4-yl)glycerol 3-phosphate + 1-(5'-Phosphoribosyl)-5-amino-4-imidazolecarboxamide + L-Glutamate (R04558, EC 4.3.2.10). Catalysed by imidazole glycerol-phosphate synthase subunit HisF: Namu_3082; imidazole glycerol-phosphate synthase subunit HisH: Namu_3159.
6) D-erythro-1-(Imidazol-4-yl)glycerol 3-phosphate <=> 3-(Imidazol-4-yl)-2-oxopropyl phosphate. D-erythro-1-(Imidazol-4-yl)glycerol 3-phosphate <=> 3-(Imidazol-4-yl)-2-oxopropyl phosphate + H2O (R03457, EC 4.2.1.19). Catalysed by imidazoleglycerol-phosphate dehydratase: Namu_3161.
7) 3-(Imidazol-4-yl)-2-oxopropyl phosphate <=> L-Histidinol phosphate. L-Histidinol phosphate + 2-Oxoglutarate <=> 3-(Imidazol-4-yl)-2-oxopropyl phosphate + L-Glutamate (R03243, EC 2.6.1.9). Catalysed by histidinol-phosphate aminotransferase: Namu_0303, Namu_3162.
8) L-Histidinol phosphate <=> L-Histidinol. L-Histidinol phosphate + H2O <=> L-Histidinol + Orthophosphate (R03013, EC 3.1.3.15). Catalysed by histidinol-phosphatase: Namu_1676.
9) L-Histidinol <=> L-Histidinal. L-Histidinol + NAD+ <=> L-Histidinal + NADH + H+ (R03012, EC 1.1.1.23). Catalysed by histidinol dehydrogenase: Namu_3163.
10) L-Histidinal <=> L-Histidine. L-Histidinal + H2O + NAD+ <=> L-Histidine + NADH + H+ (R01163, EC 1.1.1.23). Catalysed by histidinol dehydrogenase: Namu_3163.

## C5 isoprenoid biosynthesis, non-mevalonate pathway (module M00096, complete in this genome)
1) D-Glyceraldehyde 3-phosphate + Pyruvate <=> 1-Deoxy-D-xylulose 5-phosphate. Pyruvate + D-Glyceraldehyde 3-phosphate <=> 1-Deoxy-D-xylulose 5-phosphate + CO2 (R05636, EC 2.2.1.7). Catalysed by 1-deoxy-D-xylulose-5-phosphate synthase: Namu_3751.
2) 1-Deoxy-D-xylulose 5-phosphate <=> 2-C-Methyl-D-erythritol 4-phosphate. 2-C-Methyl-D-erythritol 4-phosphate + NADP+ <=> 1-Deoxy-D-xylulose 5-phosphate + NADPH + H+ (R05688, EC 1.1.1.267). Catalysed by 1-deoxy-D-xylulose-5-phosphate reductoisomerase: Namu_2183.
3) 2-C-Methyl-D-erythritol 4-phosphate <=> 4-(Cytidine 5'-diphospho)-2-C-methyl-D-erythritol. 2-C-Methyl-D-erythritol 4-phosphate + CTP <=> 4-(Cytidine 5'-diphospho)-2-C-methyl-D-erythritol + Diphosphate (R05633, EC 2.7.7.60). Catalysed by 2-C-methyl-D-erythritol 4-phosphate cytidylyltransferase / 2-C-methyl-D-erythritol 2,4-cyclodiphosphate synthase: Namu_0867.
4) 4-(Cytidine 5'-diphospho)-2-C-methyl-D-erythritol <=> 2-Phospho-4-(cytidine 5'-diphospho)-2-C-methyl-D-erythritol. 4-(Cytidine 5'-diphospho)-2-C-methyl-D-erythritol + ATP <=> 2-Phospho-4-(cytidine 5'-diphospho)-2-C-methyl-D-erythritol + ADP (R05634, EC 2.7.1.148). Catalysed by 4-diphosphocytidyl-2-C-methyl-D-erythritol kinase: Namu_4555.
5) 2-Phospho-4-(cytidine 5'-diphospho)-2-C-methyl-D-erythritol <=> 2-C-Methyl-D-erythritol 2,4-cyclodiphosphate. 2-Phospho-4-(cytidine 5'-diphospho)-2-C-methyl-D-erythritol <=> 2-C-Methyl-D-erythritol 2,4-cyclodiphosphate + CMP (R05637, EC 4.6.1.12). Catalysed by 2-C-methyl-D-erythritol 4-phosphate cytidylyltransferase / 2-C-methyl-D-erythritol 2,4-cyclodiphosphate synthase: Namu_0867.
6) 2-C-Methyl-D-erythritol 2,4-cyclodiphosphate <=> 1-Hydroxy-2-methyl-2-butenyl 4-diphosphate. 2-C-Methyl-D-erythritol 2,4-cyclodiphosphate + 2 Reduced ferredoxin <=> 1-Hydroxy-2-methyl-2-butenyl 4-diphosphate + H2O + 2 Oxidized ferredoxin (R08689, EC 1.17.7.1). Catalysed by (E)-4-hydroxy-3-methylbut-2-enyl-diphosphate synthase: Namu_2185. Alternatively: 1-Hydroxy-2-methyl-2-butenyl 4-diphosphate + H2O + Oxidized flavodoxin <=> 2-C-Methyl-D-erythritol 2,4-cyclodiphosphate + Reduced flavodoxin (R10859, EC 1.17.7.3). Catalysed by (E)-4-hydroxy-3-methylbut-2-enyl-diphosphate synthase: Namu_2185.
7) 1-Hydroxy-2-methyl-2-butenyl 4-diphosphate <=> Isopentenyl diphosphate. 1-Hydroxy-2-methyl-2-butenyl 4-diphosphate + 2 Reduced ferredoxin + 2 H+ <=> Isopentenyl diphosphate + 2 Oxidized ferredoxin + H2O (R05884, EC 1.17.7.4). Catalysed by 4-hydroxy-3-methylbut-2-en-1-yl diphosphate reductase: Namu_4387.
8) Isopentenyl diphosphate <=> Dimethylallyl diphosphate (R01123, EC 5.3.3.2). Catalysed by isopentenyl-diphosphate Delta-isomerase: Namu_2029.

## Siroheme biosynthesis, glutamyl-tRNA => siroheme (module M00846, complete in this genome)
1) L-Glutamyl-tRNA(Glu) <=> (S)-4-Amino-5-oxopentanoate. L-Glutamyl-tRNA(Glu) + NADPH + H+ <=> (S)-4-Amino-5-oxopentanoate + tRNA(Glu) + NADP+ (R04109, EC 1.2.1.70). Catalysed by glutamyl-tRNA reductase: Namu_1549.
2) (S)-4-Amino-5-oxopentanoate <=> 5-Aminolevulinate. 5-Aminolevulinate <=> (S)-4-Amino-5-oxopentanoate (R02272, EC 5.4.3.8). Catalysed by glutamate-1-semialdehyde 2,1-aminomutase: Namu_1541.
3) 5-Aminolevulinate <=> Porphobilinogen. 2 5-Aminolevulinate <=> Porphobilinogen + 2 H2O (R00036, EC 4.2.1.24). Catalysed by porphobilinogen synthase: Namu_1542.
4) Porphobilinogen <=> Hydroxymethylbilane. 4 Porphobilinogen + H2O <=> Hydroxymethylbilane + 4 Ammonia (R00084, EC 2.5.1.61). Catalysed by hydroxymethylbilane synthase: Namu_1544.
5) Hydroxymethylbilane <=> Uroporphyrinogen III. Hydroxymethylbilane <=> Uroporphyrinogen III + H2O (R03165, EC 4.2.1.75). Catalysed by uroporphyrinogen-III synthase: Namu_1543, Namu_2282; uroporphyrinogen III methyltransferase / synthase: Namu_0920.
6) Uroporphyrinogen III <=> Precorrin 2. 2 S-Adenosyl-L-methionine + Uroporphyrinogen III <=> 2 S-Adenosyl-L-homocysteine + Precorrin 2 (R03194, EC 2.1.1.107). Catalysed by uroporphyrin-III C-methyltransferase / precorrin-2 dehydrogenase / sirohydrochlorin ferrochelatase: Namu_2248; uroporphyrin-III C-methyltransferase: Namu_0162; uroporphyrinogen III methyltransferase / synthase: Namu_0920.
7) Precorrin 2 <=> Sirohydrochlorin. Precorrin 2 + NAD+ <=> Sirohydrochlorin + NADH + H+ (R03947, EC 1.3.1.76). Catalysed by uroporphyrin-III C-methyltransferase / precorrin-2 dehydrogenase / sirohydrochlorin ferrochelatase: Namu_2248.
8) Sirohydrochlorin <=> Siroheme. Siroheme + 2 H+ <=> Fe2+ + Sirohydrochlorin (R02864, EC 4.99.1.4). Catalysed by uroporphyrin-III C-methyltransferase / precorrin-2 dehydrogenase / sirohydrochlorin ferrochelatase: Namu_2248.

## Shikimate pathway, phosphoenolpyruvate + erythrose-4P => chorismate (module M00022, complete in this genome)
1) Phosphoenolpyruvate + D-Erythrose 4-phosphate <=> 2-Dehydro-3-deoxy-D-arabino-heptonate 7-phosphate. Phosphoenolpyruvate + D-Erythrose 4-phosphate + H2O <=> 2-Dehydro-3-deoxy-D-arabino-heptonate 7-phosphate + Orthophosphate (R01826, EC 2.5.1.54). Catalysed by 3-deoxy-7-phosphoheptulonate synthase: Namu_3224.
2) 2-Dehydro-3-deoxy-D-arabino-heptonate 7-phosphate <=> 3-Dehydroquinate. 2-Dehydro-3-deoxy-D-arabino-heptonate 7-phosphate <=> 3-Dehydroquinate + Orthophosphate (R03083, EC 4.2.3.4). Catalysed by 3-dehydroquinate synthase: Namu_4296.
3) 3-Dehydroquinate <=> 3-Dehydroshikimate. 3-Dehydroquinate <=> 3-Dehydroshikimate + H2O (R03084, EC 4.2.1.10). Catalysed by 3-dehydroquinate dehydratase II: Namu_4097.
4) 3-Dehydroshikimate <=> Shikimate. Shikimate + NADP+ <=> 3-Dehydroshikimate + NADPH + H+ (R02413, EC 1.1.1.25). Catalysed by shikimate dehydrogenase: Namu_5349.
5) Shikimate <=> Shikimate 3-phosphate. ATP + Shikimate <=> ADP + Shikimate 3-phosphate (R02412, EC 2.7.1.71). Catalysed by shikimate kinase: Namu_4297.
6) Shikimate 3-phosphate <=> 5-O-(1-Carboxyvinyl)-3-phosphoshikimate. Phosphoenolpyruvate + Shikimate 3-phosphate <=> Orthophosphate + 5-O-(1-Carboxyvinyl)-3-phosphoshikimate (R03460, EC 2.5.1.19). Catalysed by 3-phosphoshikimate 1-carboxyvinyltransferase: Namu_1384.
7) 5-O-(1-Carboxyvinyl)-3-phosphoshikimate <=> Chorismate. 5-O-(1-Carboxyvinyl)-3-phosphoshikimate <=> Chorismate + Orthophosphate (R01714, EC 4.2.3.5). Catalysed by chorismate synthase: Namu_4298.

## Glyoxylate cycle (module M00012, complete in this genome)
1) Acetyl-CoA + Oxaloacetate <=> Citrate. Citrate + CoA <=> Acetyl-CoA + H2O + Oxaloacetate (R00351, EC 2.3.3.1). Catalysed by citrate synthase: Namu_0045, Namu_4703, Namu_4708.
2) Citrate <=> cis-Aconitate. Citrate <=> cis-Aconitate + H2O (R01325, EC 4.2.1.3). Catalysed by aconitate hydratase A / 2-methylisocitrate dehydratase: Namu_2293, Namu_3640.
3) cis-Aconitate <=> Isocitrate. Isocitrate <=> cis-Aconitate + H2O (R01900, EC 4.2.1.3). Catalysed by aconitate hydratase A / 2-methylisocitrate dehydratase: Namu_2293, Namu_3640.
4) Isocitrate <=> Glyoxylate. Isocitrate <=> Succinate + Glyoxylate (R00479, EC 4.1.3.1). Catalysed by isocitrate/methylisocitrate lyase: Namu_0999.
5) Acetyl-CoA + Glyoxylate <=> (S)-Malate. (S)-Malate + CoA <=> Acetyl-CoA + H2O + Glyoxylate (R00472, EC 2.3.3.9). Catalysed by malate synthase: Namu_0248, Namu_0267, Namu_0998.
6) (S)-Malate <=> Oxaloacetate. (S)-Malate + NAD+ <=> Oxaloacetate + NADH + H+ (R00342, EC 1.1.1.37). Catalysed by malate dehydrogenase: Namu_2256, Namu_2341.

## Threonine biosynthesis, aspartate => homoserine => threonine (module M00018, complete in this genome)
1) L-Aspartate <=> 4-Phospho-L-aspartate. ATP + L-Aspartate <=> ADP + 4-Phospho-L-aspartate (R00480, EC 2.7.2.4). Catalysed by aspartate kinase: Namu_0694.
2) 4-Phospho-L-aspartate <=> L-Aspartate 4-semialdehyde. L-Aspartate 4-semialdehyde + Orthophosphate + NADP+ <=> 4-Phospho-L-aspartate + NADPH + H+ (R02291, EC 1.2.1.11). Catalysed by aspartate-semialdehyde dehydrogenase: Namu_0695.
3) L-Aspartate 4-semialdehyde <=> L-Homoserine. L-Homoserine + NAD+ <=> L-Aspartate 4-semialdehyde + NADH + H+ (R01773, EC 1.1.1.3). Catalysed by homoserine dehydrogenase: Namu_2095. Alternatively: L-Homoserine + NADP+ <=> L-Aspartate 4-semialdehyde + NADPH + H+ (R01775, EC 1.1.1.3). Catalysed by homoserine dehydrogenase: Namu_2095.
4) L-Homoserine <=> O-Phospho-L-homoserine. ATP + L-Homoserine <=> ADP + O-Phospho-L-homoserine (R01771, EC 2.7.1.39). Catalysed by homoserine kinase: Namu_2097.
5) O-Phospho-L-homoserine <=> L-Threonine. O-Phospho-L-homoserine + H2O <=> L-Threonine + Orthophosphate (R01466, EC 4.2.3.1). Catalysed by threonine synthase: Namu_1550, Namu_2096.

## Lycopene biosynthesis, geranylgeranyl-PP => lycopene (module M00097, complete in this genome)
1) Geranylgeranyl diphosphate <=> Prephytoene diphosphate. 2 Geranylgeranyl diphosphate <=> Diphosphate + Prephytoene diphosphate (R02065, EC 2.5.1.32). Catalysed by 15-cis-phytoene synthase: Namu_2501.
2) Prephytoene diphosphate <=> 15-cis-Phytoene. Prephytoene diphosphate <=> Diphosphate + 15-cis-Phytoene (R04218, EC 2.5.1.32). Catalysed by 15-cis-phytoene synthase: Namu_2501.
3) 15-cis-Phytoene <=> 15,9'-dicis-Phytofluene. Reaction R09653. No gene is listed for this step.
4) 15,9'-dicis-Phytofluene <=> 9,15,9'-tricis-zeta-Carotene. Reaction R09654. No gene is listed for this step.
5) 9,15,9'-tricis-zeta-Carotene <=> 9,9'-dicis-zeta-Carotene. Reaction R09655. No gene is listed for this step.
6) 9,9'-dicis-zeta-Carotene <=> 7,9,9'-tricis-Neurosporene. Reaction R09656. No gene is listed for this step.
7) 7,9,9'-tricis-Neurosporene <=> 7,9,7',9'-tetracis-Lycopene. Reaction R09658. No gene is listed for this step.
8) 7,9,7',9'-tetracis-Lycopene <=> Lycopene. Reaction R07512. No gene is listed for this step.
9) From the product of step 2: 15-cis-Phytoene <=> all-trans-Phytofluene. 15-cis-Phytoene + Acceptor <=> all-trans-Phytofluene + Reduced acceptor (R09692, EC 1.3.99.28, 1.3.99.29, 1.3.99.31). Catalysed by phytoene desaturase: Namu_2502.
10) all-trans-Phytofluene <=> all-trans-zeta-Carotene. all-trans-Phytofluene + Acceptor <=> all-trans-zeta-Carotene + Reduced acceptor (R04787, EC 1.3.99.28, 1.3.99.29, 1.3.99.31). Catalysed by phytoene desaturase: Namu_2502.
11) all-trans-zeta-Carotene <=> all-trans-Neurosporene. all-trans-zeta-Carotene + Reduced acceptor + Oxygen <=> all-trans-Neurosporene + 2 H2O + Acceptor (R04798, EC 1.3.99.26, 1.3.99.28, 1.3.99.31). Catalysed by phytoene desaturase: Namu_2502.
12) all-trans-Neurosporene <=> Lycopene. all-trans-Neurosporene + Reduced acceptor + Oxygen <=> Lycopene + Acceptor + 2 H2O (R04800, EC 1.3.99.26, 1.3.99.31). Catalysed by phytoene desaturase: Namu_2502.

## Pantothenate biosynthesis, valine/L-aspartate => pantothenate (module M00119, complete in this genome)
1) L-Valine <=> 3-Methyl-2-oxobutanoic acid. Reaction R01214 (Namu_1869), as in step 5 of module M00019.
2) 3-Methyl-2-oxobutanoic acid <=> 2-Dehydropantoate. 5,10-Methylenetetrahydrofolate + 3-Methyl-2-oxobutanoic acid + H2O <=> Tetrahydrofolate + 2-Dehydropantoate (R01226, EC 2.1.2.11). Catalysed by 3-methyl-2-oxobutanoate hydroxymethyltransferase: Namu_2317.
3) 2-Dehydropantoate <=> (R)-Pantoate. (R)-Pantoate + NADP+ <=> 2-Dehydropantoate + NADPH + H+ (R02472, EC 1.1.1.169). Catalysed by 2-dehydropantoate 2-reductase: Namu_1107.
4) New starting compound: L-Aspartate <=> beta-Alanine. L-Aspartate <=> beta-Alanine + CO2 (R00489, EC 4.1.1.11, 4.1.1.15). Catalysed by aspartate 1-decarboxylase: Namu_4391; glutamate decarboxylase: Namu_5339.
5) (R)-Pantoate + beta-Alanine <=> Pantothenate. ATP + (R)-Pantoate + beta-Alanine <=> AMP + Diphosphate + Pantothenate (R02473, EC 6.3.2.1). Catalysed by pantoate--beta-alanine ligase: Namu_2314.

## Leucine biosynthesis, 2-oxoisovalerate => 2-oxoisocaproate (module M00432, complete in this genome)
1) 3-Methyl-2-oxobutanoic acid + Acetyl-CoA <=> alpha-Isopropylmalate. alpha-Isopropylmalate + CoA <=> Acetyl-CoA + 3-Methyl-2-oxobutanoic acid + H2O (R01213, EC 2.3.3.13). Catalysed by 2-isopropylmalate synthase: Namu_0690, Namu_1473.
2) alpha-Isopropylmalate <=> (2R,3S)-3-Isopropylmalate. alpha-Isopropylmalate <=> 2-Isopropylmaleate + H2O (R03968, EC 4.2.1.33). Catalysed by 3-isopropylmalate/(R)-2-methylmalate dehydratase large subunit: Namu_1478; 3-isopropylmalate/(R)-2-methylmalate dehydratase small subunit: Namu_1479. Then: (2R,3S)-3-Isopropylmalate <=> 2-Isopropylmaleate + H2O (R04001, EC 4.2.1.33). Catalysed by 3-isopropylmalate/(R)-2-methylmalate dehydratase large subunit: Namu_1478; 3-isopropylmalate/(R)-2-methylmalate dehydratase small subunit: Namu_1479.
3) (2R,3S)-3-Isopropylmalate => 4-Methyl-2-oxopentanoate. (2R,3S)-3-Isopropylmalate + NAD+ <=> (2S)-2-Isopropyl-3-oxosuccinate + NADH + H+ (R04426, EC 1.1.1.85). Catalysed by 3-isopropylmalate dehydrogenase: Namu_1472. Then: 4-Methyl-2-oxopentanoate + CO2 <=> (2S)-2-Isopropyl-3-oxosuccinate (R01652). Non-enzymatic.

## dTDP-L-Rha biosynthesis, Glc-1P => dTDP-L-Rha (module M00793, complete in this genome)
1) D-Glucose 1-phosphate <=> dTDP-glucose. dTTP + D-Glucose 1-phosphate <=> Diphosphate + dTDP-glucose (R02328, EC 2.7.7.24). Catalysed by glucose-1-phosphate thymidylyltransferase: Namu_4180.
2) dTDP-glucose <=> dTDP-4-oxo-6-deoxy-D-glucose. dTDP-glucose <=> dTDP-4-oxo-6-deoxy-D-glucose + H2O (R06513, EC 4.2.1.46). Catalysed by dTDP-glucose 4,6-dehydratase: Namu_4211.
3) dTDP-4-oxo-6-deoxy-D-glucose <=> dTDP-4-dehydro-beta-L-rhamnose (R06514, EC 5.1.3.13). Catalysed by dTDP-4-dehydrorhamnose 3,5-epimerase: Namu_1417, Namu_3192.
4) dTDP-4-dehydro-beta-L-rhamnose <=> dTDP-L-rhamnose. dTDP-L-rhamnose + NADP+ <=> dTDP-4-dehydro-beta-L-rhamnose + NADPH + H+ (R02777, EC 1.1.1.133). Catalysed by dTDP-4-dehydrorhamnose reductase: Namu_4210.

## C10-C20 isoprenoid biosynthesis, bacteria (module M00364, complete in this genome)
1) Dimethylallyl diphosphate + Isopentenyl diphosphate <=> Geranyl diphosphate. Dimethylallyl diphosphate + Isopentenyl diphosphate <=> Diphosphate + Geranyl diphosphate (R01658, EC 2.5.1.1). Catalysed by geranylgeranyl diphosphate synthase, type I: Namu_2503, Namu_3199.
2) Geranyl diphosphate + Isopentenyl diphosphate <=> trans,trans-Farnesyl diphosphate. Geranyl diphosphate + Isopentenyl diphosphate <=> Diphosphate + trans,trans-Farnesyl diphosphate (R02003, EC 2.5.1.10). Catalysed by geranylgeranyl diphosphate synthase, type I: Namu_2503, Namu_3199.
3) trans,trans-Farnesyl diphosphate + Isopentenyl diphosphate <=> Geranylgeranyl diphosphate. trans,trans-Farnesyl diphosphate + Isopentenyl diphosphate <=> Diphosphate + Geranylgeranyl diphosphate (R02061, EC 2.5.1.29). Catalysed by geranylgeranyl diphosphate synthase, type I: Namu_2503, Namu_3199.

## Cysteine biosynthesis, serine => cysteine (module M00021, complete in this genome)
1) L-Serine <=> O-Acetyl-L-serine. L-Serine + Acetyl-CoA <=> O-Acetyl-L-serine + CoA (R00586, EC 2.3.1.30). Catalysed by serine O-acetyltransferase: Namu_1670, Namu_3306.
2) O-Acetyl-L-serine + Hydrogen sulfide <=> L-Cysteine. O-Acetyl-L-serine + Hydrogen sulfide <=> L-Cysteine + Acetate (R00897, EC 2.5.1.47). Catalysed by cysteine synthase: Namu_1671.

## Heme biosynthesis, plants and bacteria, glutamate => heme (module M00121, partly present)
1) L-Glutamate <=> L-Glutamyl-tRNA(Glu). tRNA(Glu) + L-Glutamate + ATP <=> L-Glutamyl-tRNA(Glu) + Diphosphate + AMP (R05578, EC 6.1.1.17). Catalysed by glutamyl-tRNA synthetase: Namu_0570, Namu_1475.
2) L-Glutamyl-tRNA(Glu) <=> (S)-4-Amino-5-oxopentanoate. Reaction R04109 (Namu_1549), as in step 1 of module M00846.
3) (S)-4-Amino-5-oxopentanoate <=> 5-Aminolevulinate. Reaction R02272 (Namu_1541), as in step 2 of module M00846.
4) 5-Aminolevulinate <=> Porphobilinogen. Reaction R00036 (Namu_1542), as in step 3 of module M00846.
5) Porphobilinogen <=> Hydroxymethylbilane. Reaction R00084 (Namu_1544), as in step 4 of module M00846.
6) Hydroxymethylbilane <=> Uroporphyrinogen III. Reaction R03165 (Namu_1543, Namu_2282, Namu_0920), as in step 5 of module M00846.
7) Uroporphyrinogen III <=> Coproporphyrinogen III. Uroporphyrinogen III <=> Coproporphyrinogen III + 4 CO2 (R03197, EC 4.1.1.37). Catalysed by uroporphyrinogen decarboxylase: Namu_1548.
8) Coproporphyrinogen III <=> Protoporphyrinogen IX. Reaction R03220 or R06895. No gene is listed for this step.
9) Protoporphyrinogen IX <=> Protoporphyrin. Protoporphyrinogen IX + 3 Oxygen <=> Protoporphyrin + 3 Hydrogen peroxide (R03222, EC 1.3.3.4). Catalysed by protoporphyrinogen/coproporphyrinogen III oxidase: Namu_1547. Alternatively: Protoporphyrinogen IX + 3 Quinone <=> Protoporphyrin + 3 Hydroquinone (R09489, EC 1.3.5.3). Catalysed by menaquinone-dependent protoporphyrinogen oxidase: Namu_2438.
10) Protoporphyrin <=> Heme. Protoporphyrin + Fe2+ <=> Heme + 2 H+ (R00310, EC 4.98.1.1). Catalysed by protoporphyrin/coproporphyrin ferrochelatase: Namu_1545.

## Riboflavin biosynthesis, plants and bacteria, GTP => riboflavin/FMN/FAD (module M00125, partly present)
1) GTP <=> 2,5-Diamino-6-(5-phospho-D-ribosylamino)pyrimidin-4(3H)-one. GTP + 4 H2O <=> Formate + 2,5-Diamino-6-(5-phospho-D-ribosylamino)pyrimidin-4(3H)-one + 2 Orthophosphate (R00425, EC 3.5.4.25). Catalysed by 3,4-dihydroxy 2-butanone 4-phosphate synthase / GTP cyclohydrolase II: Namu_4151.
2) 2,5-Diamino-6-(5-phospho-D-ribosylamino)pyrimidin-4(3H)-one <=> 5-Amino-6-(5'-phosphoribosylamino)uracil. 2,5-Diamino-6-(5-phospho-D-ribosylamino)pyrimidin-4(3H)-one + H2O <=> 5-Amino-6-(5'-phosphoribosylamino)uracil + Ammonia (R03459, EC 3.5.4.26). Catalysed by diaminohydroxyphosphoribosylaminopyrimidine deaminase / 5-amino-6-(5-phosphoribosylamino)uracil reductase: Namu_0753.
3) 5-Amino-6-(5'-phosphoribosylamino)uracil <=> 5-Amino-6-(5'-phospho-D-ribitylamino)uracil. 5-Amino-6-(5'-phospho-D-ribitylamino)uracil + NADP+ <=> 5-Amino-6-(5'-phosphoribosylamino)uracil + NADPH + H+ (R03458, EC 1.1.1.193). Catalysed by diaminohydroxyphosphoribosylaminopyrimidine deaminase / 5-amino-6-(5-phosphoribosylamino)uracil reductase: Namu_0753.
4) 5-Amino-6-(5'-phospho-D-ribitylamino)uracil <=> 5-Amino-6-(1-D-ribitylamino)uracil. Reaction R07280. No gene is listed for this step.
5) New starting compound: D-Ribulose 5-phosphate <=> L-3,4-Dihydroxybutan-2-one 4-phosphate. D-Ribulose 5-phosphate <=> L-3,4-Dihydroxybutan-2-one 4-phosphate + Formate (R07281, EC 4.1.99.12). Catalysed by 3,4-dihydroxy 2-butanone 4-phosphate synthase / GTP cyclohydrolase II: Namu_4151.
6) 5-Amino-6-(1-D-ribitylamino)uracil + L-3,4-Dihydroxybutan-2-one 4-phosphate <=> 6,7-Dimethyl-8-(D-ribityl)lumazine. 5-Amino-6-(1-D-ribitylamino)uracil + L-3,4-Dihydroxybutan-2-one 4-phosphate <=> 6,7-Dimethyl-8-(D-ribityl)lumazine + 2 H2O + Orthophosphate (R04457, EC 2.5.1.78). Catalysed by 6,7-dimethyl-8-ribityllumazine synthase: Namu_4150.
7) 6,7-Dimethyl-8-(D-ribityl)lumazine <=> Riboflavin. 2 6,7-Dimethyl-8-(D-ribityl)lumazine <=> Riboflavin + 5-Amino-6-(1-D-ribitylamino)uracil (R00066, EC 2.5.1.9). Catalysed by riboflavin synthase: Namu_4152.
8) Riboflavin <=> FMN. ATP + Riboflavin <=> ADP + FMN (R00549, EC 2.7.1.26). Catalysed by riboflavin kinase / FMN adenylyltransferase: Namu_2214.
9) FMN <=> FAD. ATP + FMN <=> Diphosphate + FAD (R00161, EC 2.7.7.2). Catalysed by riboflavin kinase / FMN adenylyltransferase: Namu_2214.

## Lysine biosynthesis, DAP aminotransferase pathway, aspartate => lysine (module M00527, partly present)
1) L-Aspartate <=> 4-Phospho-L-aspartate. Reaction R00480 (Namu_0694), as in step 1 of module M00018.
2) 4-Phospho-L-aspartate <=> L-Aspartate 4-semialdehyde. Reaction R02291 (Namu_0695), as in step 2 of module M00018.
3) L-Aspartate 4-semialdehyde <=> (2S,4S)-4-Hydroxy-2,3,4,5-tetrahydrodipicolinate. L-Aspartate 4-semialdehyde + Pyruvate <=> (2S,4S)-4-Hydroxy-2,3,4,5-tetrahydrodipicolinate + H2O (R10147, EC 4.3.3.7). Catalysed by 4-hydroxy-tetrahydrodipicolinate synthase: Namu_0601, Namu_2241.
4) (2S,4S)-4-Hydroxy-2,3,4,5-tetrahydrodipicolinate <=> 2,3,4,5-Tetrahydrodipicolinate. 2,3,4,5-Tetrahydrodipicolinate + NAD+ + H2O <=> (2S,4S)-4-Hydroxy-2,3,4,5-tetrahydrodipicolinate + NADH + H+ (R04198, EC 1.17.1.8). Catalysed by 4-hydroxy-tetrahydrodipicolinate reductase: Namu_2227. Alternatively: 2,3,4,5-Tetrahydrodipicolinate + NADP+ + H2O <=> (2S,4S)-4-Hydroxy-2,3,4,5-tetrahydrodipicolinate + NADPH + H+ (R04199, EC 1.17.1.8). Catalysed by 4-hydroxy-tetrahydrodipicolinate reductase: Namu_2227.
5) 2,3,4,5-Tetrahydrodipicolinate <=> LL-2,6-Diaminoheptanedioate. Reaction R07613. No gene is listed for this step.
6) LL-2,6-Diaminoheptanedioate <=> meso-2,6-Diaminoheptanedioate (R02735, EC 5.1.1.7). Catalysed by diaminopimelate epimerase: Namu_3982.
7) meso-2,6-Diaminoheptanedioate <=> L-Lysine. meso-2,6-Diaminoheptanedioate <=> L-Lysine + CO2 (R00451, EC 4.1.1.20). Catalysed by diaminopimelate decarboxylase: Namu_2093, Namu_3879.

## Menaquinone biosynthesis, chorismate (+ polyprenyl-PP) => menaquinol (module M00116, partly present)
1) Chorismate <=> Isochorismate (R01717, EC 5.4.4.2). Catalysed by menaquinone-specific isochorismate synthase: Namu_0970.
2) Isochorismate <=> 2-Succinyl-5-enolpyruvyl-6-hydroxy-3-cyclohexene-1-carboxylate. Isochorismate + 2-Oxoglutarate <=> 2-Succinyl-5-enolpyruvyl-6-hydroxy-3-cyclohexene-1-carboxylate + CO2 (R08165, EC 2.2.1.9). Catalysed by 2-succinyl-5-enolpyruvyl-6-hydroxy-3-cyclohexene-1-carboxylate synthase: Namu_0965.
3) 2-Succinyl-5-enolpyruvyl-6-hydroxy-3-cyclohexene-1-carboxylate <=> (1R,6R)-6-Hydroxy-2-succinylcyclohexa-2,4-diene-1-carboxylate. Reaction R08166. No gene is listed for this step.
4) (1R,6R)-6-Hydroxy-2-succinylcyclohexa-2,4-diene-1-carboxylate <=> 2-Succinylbenzoate. 2-Succinylbenzoate + H2O <=> (1R,6R)-6-Hydroxy-2-succinylcyclohexa-2,4-diene-1-carboxylate (R04031, EC 4.2.1.113). Catalysed by o-succinylbenzoate synthase: Namu_0936, Namu_0951.
5) 2-Succinylbenzoate <=> 2-Succinylbenzoyl-CoA. ATP + 2-Succinylbenzoate + CoA <=> AMP + Diphosphate + 2-Succinylbenzoyl-CoA (R04030, EC 6.2.1.26). Catalysed by o-succinylbenzoate---CoA ligase: Namu_0940.
6) 2-Succinylbenzoyl-CoA <=> 1,4-Dihydroxy-2-naphthoyl-CoA. 2-Succinylbenzoyl-CoA <=> 1,4-Dihydroxy-2-naphthoyl-CoA + H2O (R07263, EC 4.1.3.36). Catalysed by naphthoate synthase: Namu_0941.
7) 1,4-Dihydroxy-2-naphthoyl-CoA <=> 1,4-Dihydroxy-2-naphthoate. Reaction R07262. No gene is listed for this step.
8) 1,4-Dihydroxy-2-naphthoate + all-trans-Polyprenyl diphosphate <=> Demethylmenaquinol. all-trans-Polyprenyl diphosphate + 1,4-Dihydroxy-2-naphthoate <=> Demethylmenaquinol + Diphosphate + CO2 (R10757, EC 2.5.1.74). Catalysed by 1,4-dihydroxy-2-naphthoate polyprenyltransferase: Namu_0938.
9) Demethylmenaquinol <=> Menaquinol. Demethylmenaquinol + S-Adenosyl-L-methionine <=> Menaquinol + S-Adenosyl-L-homocysteine (R09736, EC 2.1.1.163). Catalysed by demethylmenaquinone methyltransferase / 2-methoxy-6-polyprenyl-1,4-benzoquinol methylase: Namu_0972.

## Tryptophan biosynthesis, chorismate => tryptophan (module M00023, partly present)
1) Chorismate <=> Anthranilate. Chorismate + Ammonia <=> Anthranilate + Pyruvate + H2O (R00985, EC 4.1.3.27). Catalysed by anthranilate synthase component I: Namu_3078. Alternatively: Chorismate + L-Glutamine <=> Anthranilate + Pyruvate + L-Glutamate (R00986, EC 4.1.3.27). Catalysed by anthranilate synthase component I: Namu_3078.
